One subsystem of AGORA2 Salmonella enterica subsp enterica serovar Enteritidis str 576709, a genome-scale metabolic model of Salmonella enterica subsp enterica serovar Enteritidis str 576709, version 2.01: 16 reactions and 37 genes.

- (S)-propane-1,2-diol → H2O + Propanal in the cytosol. S Propane 1 2 diol dehydratase (EC 4.2.1.28), encoded by (WP_001256896.1 or SEEE6709_RS36225) or (SEEE6709_RS36235 or WP_001090597.1) or (WP_000405052.1 or SEEE6709_RS36230).
- 2-Hydroxybutyrate + NAD+ ⇌ 2-Oxobutanoate + H+ + NADH in the cytosol. 2-Hydroxybutyrate:NAD+ Oxidoreductase (EC 1.1.1.27), encoded by SEEE6709_RS42460.
- 2-Oxobutanoate + CoA → Formate + Propanoyl-CoA in the cytosol. 2-Oxobutanoate formate lyase (EC 2.3.1.54), encoded by (SEEE6709_RS27090 or SEEE6709_RS32510 or SEEE6709_RS33315 or SEEE6709_RS45840) or SEEE6709_RS45840.
- H2O + Oxaloacetate + Propanoyl-CoA → 2-methylcitrate(3-) + CoA + H+ in the cytosol. 2-Methylcitrate Synthase (EC 2.3.3.5), encoded by (WP_000132748.1 or SEEE6709_RS31950) or SEEE6709_RS28800.
- 2-methylcitrate(3-) → (Z)-but-2-ene-1,2,3-tricarboxylate + H2O in the cytosol. 2-methylcitrate dehydratase (EC 4.2.1.79), encoded by WP_001272703.1 or SEEE6709_RS31945.
- (Z)-but-2-ene-1,2,3-tricarboxylate + H2O → (2S,3R)-3-hydroxybutane-1,2,3-tricarboxylate in the cytosol. 2-methylisocitrate dehydratase (EC 4.2.1.99), no gene assigned.
- (2S,3R)-3-hydroxybutane-1,2,3-tricarboxylate ⇌ Pyruvate + Succinate in the cytosol. methylisocitrate lyase (EC 4.1.3.30), encoded by SEEE6709_RS31955 or WP_000052230.1.
- Malonyl-CoA + Pyruvate ⇌ Acetyl-CoA + Oxaloacetate in the cytosol. Malonyl CoA pyruvate carboxytransferase, encoded by SEEE6709_RS29965.
- (S)-methylmalonyl-CoA(5-) + Pyruvate ⇌ Oxaloacetate + Propanoyl-CoA in the cytosol. S 2 Methyl 3 oxopropanoyl CoA pyruvate carboxyltransferase, encoded by SEEE6709_RS29965.
- phosphate + Propanoyl-CoA → CoA + Propanoyl phosphate in the cytosol. Phosphate acetyltransferase (EC 2.3.1.8), encoded by WP_000086692.1 or WP_000582935.1 or SEEE6709_RS33825.
- ADP + Propanoyl phosphate ⇌ ATP + Propionate in the cytosol. Propionate kinase (EC 2.7.2.1), encoded by (SEEE6709_RS33830 or SEEE6709_RS45845 or WP_000095689.1) or (WP_000120647.1 or SEEE6709_RS45845) or SEEE6709_RS36310 or (WP_000120647.1 or SEEE6709_RS45845).
- ATP + CoA + Propionate → ADP + phosphate + Propanoyl-CoA in the cytosol. Acetate Coenzyme A Ligase (ADP-Forming) (EC 6.2.1.13), encoded by (WP_000010206.1 or SEEE6709_RS31940) and (SEEE6709_RS29155 or WP_000083871.1).
- ATP + CoA + Propionate → AMP + Propanoyl-CoA + Diphosphate in the cytosol. Acetyl Coenzyme A Synthase (Propionate) (EC 6.2.1.17), encoded by WP_000010206.1 or SEEE6709_RS31940.
- 3-hydroxypropionate + NAD+ ⇌ H+ + 3-oxopropanoate + NADH in the cytosol. 3-Hydroxypropionate Dehydrogenase (EC 1.1.1.59), encoded by SEEE6709_RS39880.
- CoA + 3-oxopropanoate + NADP+ ⇌ H+ + Malonyl-CoA + NADPH in the cytosol. 3-Oxopropanoate:NADP+ oxidoreductase (decarboxylating, CoA-acetylating), encoded by SEEE6709_RS28025 or WP_000799940.1 or WP_001289141.1.
- Acetoacetate + ATP + CoA → Acetoacetyl-CoA + AMP + Diphosphate in the cytosol. Acetoacetyl Coenzyme A:Acetate Coa-Transferase (EC 6.2.1.16), encoded by (SEEE6709_RS41640 or WP_000758418.1) and unknown gene.

Subsystem: Propanoate metabolism